Thiamine metabolism in Streptococcus agalactiae FSL S3 026
Subsystem of AGORA2 Streptococcus agalactiae FSL S3 026, a genome-scale metabolic model of Streptococcus agalactiae FSL S3 026, version 2.01. It holds 10 reactions and 17 genes.

1. tRNA uracil 4-sulfurtransferase (THII)
   Adenylyl-[ThiS protein] + S-sulfanylcysteine-[IscS protein] + NADPH ⇌ AMP + HS-[IscS protein] + NADP+ + Thiocarboxy-[ThiS protein]  (cytosol)
   Genes: 876138.3.1532_21.peg

2. thiazole phosphate synthesis (THZPSN)
   ATP + L-cysteine + 1-deoxy-D-xylulose 5-phosphate + L-tyrosine → 4-Hydroxy-benzyl alcohol + 4-Methyl-5-(2-phosphoethyl)-thiazole + L-alanine + AMP + CO2 + H2O + H+ + Diphosphate  (cytosol)
   Genes: unknown genes and (WP_000863499.1 or WP_000173345.1 or SAG0012_RS0108390 or WP_000639602.1) and unknown genes

3. thiamine-phosphate diphosphorylase (TMPPP), EC 2.5.1.3
   2-Methyl-4-amino-5-hydroxymethylpyrimidine diphosphate + 4-Methyl-5-(2-phosphoethyl)-thiazole + H+ → Diphosphate + Thiamin monophosphate  (cytosol)
   Genes: SAG0012_RS0104590

4. thiamine-phosphate kinase (TMPK), EC 2.7.4.16
   ATP + Thiamin monophosphate → ADP + Thiamine diphosphate  (cytosol)
   Genes: WP_000241525.1 or SAG0012_RS0101255

5. Thiamine-phosphate diphosphorylase (TMPPP_1)
   2-Methyl-4-amino-5-hydroxymethylpyrimidine diphosphate + 4-Methyl-5-[2-(phosphonooxy)ethyl]-1,3-thiazole-2-carboxylate + 2 H+ ⇌ CO2 + Diphosphate + Thiamin monophosphate  (cytosol)
   Genes: 876138.3.922_5.peg

6. Thiamin Pyrophosphokinase (Ec 2.7.6.2) (TMDPK)
   ATP + Thiamin → AMP + H+ + Thiamine diphosphate  (cytosol)
   Genes: SAG0012_RS0109460

7. thiaminase (TMN), EC 3.5.99.2
   H2O + Thiamin → 4-Amino-5-hydroxymethyl-2-methylpyrimidine + 4-Methyl-5-(2-hydroxyethyl)-thiazole + H+  (cytosol)
   Genes: SAG0012_RS0104605 or (WP_001263959.1 or SAG0012_RS0110180)

8. hydroxymethylpyrimidine kinase (ATP) (HMPK1), EC 2.7.1.49
   4-Amino-5-hydroxymethyl-2-methylpyrimidine + ATP → 4-Amino-2-methyl-5-phosphomethylpyrimidine + ADP + H+  (cytosol)
   Genes: SAG0012_RS0104600

9. phosphomethylpyrimidine kinase (PMPK), EC 2.7.4.7
   4-Amino-2-methyl-5-phosphomethylpyrimidine + ATP → 2-Methyl-4-amino-5-hydroxymethylpyrimidine diphosphate + ADP  (cytosol)
   Genes: 876138.3.920_18.peg

10. hydroxyethylthiazole kinase (HETZK), EC 2.7.1.50
   4-Methyl-5-(2-hydroxyethyl)-thiazole + ATP → 4-Methyl-5-(2-phosphoethyl)-thiazole + ADP + H+  (cytosol)
   Genes: SAG0012_RS0104595 or WP_000280430.1